# Cardiolipin Biosynthesis CL(i-12:0/i-14:0/i-17:0/a-21:0) (SMP0051911, PW052819)

Organism: Homo sapiens
Category: Disease

## Summary
Cardiolipin (CL) is an important component of the inner mitochondrial membrane where it constitutes about 20% of the total lipid composition. It is essential for the optimal function of numerous enzymes that are involved in mitochondrial energy metabolism. (Wikipedia) Cardiolipin biosynthesis occurs mainly in the mitochondria, but there also exists an alternative synthesis route for CDP-diacylglycerol that takes place in the endoplasmic reticulum. This second route may supplement this pathway. All membrane-localized enzymes are coloured dark green in the image. First, dihydroxyacetone phosphate (or glycerone phosphate) from glycolysis is used by the cytosolic enzyme glycerol-3-phosphate dehydrogenase [NAD(+)] to synthesize sn-glycerol 3-phosphate. Second, the mitochondrial outer membrane enzyme glycerol-3-phosphate acyltransferase esterifies an acyl-group to the sn-1 position of sn-glycerol 3-phosphate to form 1-acyl-sn-glycerol 3-phosphate (lysophosphatidic acid or LPA). Third, the enzyme 1-acyl-sn-glycerol-3-phosphate acyltransferase converts LPA into phosphatidic acid (PA or 1,2-diacyl-sn-glycerol 3-phosphate) by esterifying an acyl-group to the sn-2 position of the glycerol backbone. PA is then transferred to the inner mitochondrial membrane to continue cardiolipin synthesis. Fourth, magnesium-dependent phosphatidate cytidylyltransferase catalyzes the conversion of PA into CDP-diacylglycerol. Fifth, CDP-diacylglycerol--glycerol-3-phosphate 3-phosphatidyltransferase synthesizes phosphatidylglycerophosphate (PGP). Sixth, phosphatidylglycerophosphatase and protein-tyrosine phosphatase dephosphorylates PGP to form phosphatidylglycerol (PG). Last, cardiolipin synthase catalyzes the synthesis of cardiolipin by transferring a phosphatidyl group from a second CDP-diacylglycerol to PG. It requires a divalent metal cation cofactor. Newly synthesized cardiolipins undergo remodeling, a process carried out by the enzyme tafazzin. A mutated tafazzin gene disrupts this post-synthetic remodeling and causes Barth syndrome (BTHS), an X-linked human disease (PMID: 16973164). BTHS patients seem to lack acyl specificity and consequently, many potential cardiolipin species can exist (PMID: 16226238).

## Steps
1. NADH + Dihydroxyacetone phosphate + Hydrogen Ion => NAD + Glycerol 3-phosphate; catalysed by Glycerol-3-phosphate dehydrogenase [NAD(+)], cytoplasmic (GPD1)
2. Isododecanoyl-CoA + Glycerol 3-phosphate => Coenzyme A + LPA(i-12:0/0:0); catalysed by Glycerol-3-phosphate acyltransferase 1, mitochondrial (GPAM)
3. LPA(i-12:0/0:0) + Isotetradecanoyl-CoA => Coenzyme A + PA(i-12:0/i-14:0); catalysed by 1-acyl-sn-glycerol-3-phosphate acyltransferase epsilon (AGPAT5)
4. PA(i-12:0/i-14:0) + Cytidine triphosphate => Pyrophosphate + CDP-DG(i-12:0/i-14:0); catalysed by Phosphatidate cytidylyltransferase 2 (CDS2); EC 2.7.7.41
5. Glycerol 3-phosphate + CDP-DG(i-12:0/i-14:0) => Cytidine monophosphate + PGP(i-12:0/i-14:0); catalysed by CDP-diacylglycerol--glycerol-3-phosphate 3-phosphatidyltransferase, mitochondrial (PGS1); EC 2.7.8.5
6. PGP(i-12:0/i-14:0) + Water => PG(i-12:0/i-14:0) + Phosphate; catalysed by Phosphatidylglycerophosphatase and protein-tyrosine phosphatase 1 (PTPMT1)
7. PG(i-12:0/i-14:0) + CDP-DG(i-17:0/a-21:0) => Cytidine monophosphate + CL(i-12:0/i-14:0/i-17:0/a-21:0); catalysed by Cardiolipin synthase (CRLS1)

## Linked pathways
Glycolysis via Dihydroxyacetone phosphate

## Proteins
Phosphatidate cytidylyltransferase 2 (CDS2, O95674); Cardiolipin synthase (CRLS1, Q9UJA2); CDP-diacylglycerol--glycerol-3-phosphate 3-phosphatidyltransferase, mitochondrial (PGS1, Q32NB8); Glycerol-3-phosphate acyltransferase 1, mitochondrial (GPAM, Q9HCL2); Glycerol-3-phosphate dehydrogenase [NAD(+)], cytoplasmic (GPD1, P21695); Phosphatidylglycerophosphatase and protein-tyrosine phosphatase 1 (PTPMT1, Q8WUK0); 1-acyl-sn-glycerol-3-phosphate acyltransferase epsilon (AGPAT5, Q9NUQ2)

## Metabolites
CDP-DG(i-12:0/i-14:0); CDP-DG(i-17:0/a-21:0); CL(i-12:0/i-14:0/i-17:0/a-21:0); Coenzyme A; Cytidine monophosphate; Cytidine triphosphate; Dihydroxyacetone phosphate; Glycerol 3-phosphate; Hydrogen Ion; Isododecanoyl-CoA; Isotetradecanoyl-CoA; LPA(i-12:0/0:0); NAD; NADH; PA(i-12:0/i-14:0); PG(i-12:0/i-14:0); PGP(i-12:0/i-14:0); Phosphate; Pyrophosphate; Water

## References
PMID 16678169, PMID 21173190, PMID 22409430, PMID 18238778, PMID 16460752, PMID 24549054, PMID 7772607, PMID 14702039, PMID 17974005